Generated from BioCyc Pathway/Genome Database (SystemsBioinformatics/pub-data): 2-methyladeninyl adenosylcobamide biosynthesis from adenosylcobinamide-GDP
Organism: Pseudomonas putida KT2440
3 reactions and 3 genes.

1. RXN-19316, EC 2.4.2.21
   beta-nicotinate D-ribonucleotide + 2-methyladenine → 2-methyladenine ribotide phosphate + nicotinate + H+  (CCO-CYTOSOL)
   Genes: PP_1679
   Note: BIOCYC: RXN-19316

2. RXN-19318, EC 2.7.8.26
   adenosylcobinamide-GDP + 2-methyladenine ribotide phosphate → Coalpha-[alpha-(2-methyladenin-9-yl)]-Cobeta-adenosylcobamide 5'-phosphate + GMP + H+  (CCO-CYTOSOL)
   Genes: PP_1681
   Note: BIOCYC: RXN-19318

3. RXN-19319, EC 3.1.3.73
   Coalpha-[alpha-(2-methyladenin-9-yl)]-Cobeta-adenosylcobamide 5'-phosphate + H2O → Coalpha-[alpha-(2-methyladenin-7-yl)]-Cobeta-adenosylcobamide + phosphate  (CCO-CYTOSOL)
   Genes: PP_1680
   Note: BIOCYC: RXN-19319